One subsystem of Burkholderia_SEED_model (YongNie-PKU/GSMM-models), a genome-scale metabolic model of an organism or community that the file does not name: 8 reactions and 16 genes.
The model file names no subsystems; reactions are grouped by the subsystem or pathway that their identifiers have in BiGG, VMH, KEGG or MetaCyc, so a group may be only a fragment of its pathway.

reaction | equation | compartment | EC | gene rule | PMID
L-Valine:pyruvate aminotransferase | Pyruvate + L-Valine <-> L-Alanine + 3-Methyl-2-oxobutanoate | cytosol_0 | 2.6.1.66 | ABE32055.1 | -
acetyl CoA 3 methyl 2 oxobutanoate C acetyltransferase thioester hydrolysing carboxymethyl forming | H2O + Acetyl-CoA + 3-Methyl-2-oxobutanoate -> CoA + H+ + 2-Isopropylmalate | cytosol_0 | 2.3.3.13, 4.1.3.12 | ABE29757.1 or ABE31519.1 | -
2-Isopropylmalate hydro-lyase | 2-Isopropylmalate <-> H2O + 2-Isopropylmaleate | cytosol_0 | 4.2.1.33 | (ABE33470.1 or ABE35487.1 or ABE33107.1 or ABE30233.1) or (ABE33469.1 or ABE30232.1 or ABE35488.1 or ABE33106.1) or ((ABE33107.1 or ABE35487.1 or ABE30233.1 or ABE33470.1) and (ABE30232.1 or ABE33469.1 or ABE33106.1 or ABE35488.1)) | -
3-Isopropylmalate hydro-lyase | 3-Isopropylmalate <-> H2O + 2-Isopropylmaleate | cytosol_0 | 4.2.1.33 | (ABE33470.1 or ABE35487.1 or ABE33107.1 or ABE30233.1) or (ABE33469.1 or ABE30232.1 or ABE35488.1 or ABE33106.1) or ((ABE35488.1 or ABE33106.1 or ABE33469.1 or ABE30232.1) and (ABE33470.1 or ABE35487.1 or ABE33107.1 or ABE30233.1)) | -
3-Isopropylmalate:NAD+ oxidoreductase | NAD + 3-Isopropylmalate <-> NADH + H+ + 2-isopropyl-3-oxosuccinate | cytosol_0 | 1.1.1.85 | ABE33108.1 or ABE33108.1 | -
2-Oxo-4-methyl-3-carboxypentanoate decarboxylation | H+ + 2-isopropyl-3-oxosuccinate -> CO2 + 4MOP | cytosol_0 | - | ABE33108.1 | -
2 3 Dihydroxy 3 methylpentanoate hydro lyase | 2,3-Dihydroxy-3-methylvalerate -> H2O + 3MOP | cytosol_0 | 4.2.1.9 | ABE36776.1 or ABE33332.1 or ABE34440.1 or ABE29354.1 | -
2R 3S 3 methylmalate NAD plus oxidoreductase | NADH + CO2 + 2-Oxobutyrate <-> NAD + D-erythro-3-Methylmalate | cytosol_0 | 1.1.1.85 | ABE33108.1 | -

Subsystem: Valine, leucine and isoleucine biosynthesis